# Biosynthesis of secondary metabolites - Buchnera aphidicola F009 (Myzus persicae) (part 1 of 2)
KEGG pathway bapf01110
Organism: Buchnera aphidicola F009 (Myzus persicae) (Prokaryotes > Bacteria > Enterobacteria > Buchnera)
Projected from a reference pathway through KEGG orthologs, so not all of it need apply to this organism.
Class: Pathway map

## Histidine biosynthesis, PRPP => histidine (module M00026, complete in this genome)
(1) 5-Phospho-alpha-D-ribose 1-diphosphate <=> 1-(5-Phospho-D-ribosyl)-ATP. 1-(5-Phospho-D-ribosyl)-ATP + Diphosphate <=> ATP + 5-Phospho-alpha-D-ribose 1-diphosphate (R01071, EC 2.4.2.17). Catalysed by ATP phosphoribosyltransferase: hisg (BUMPF009_CDS00496).
(2) 1-(5-Phospho-D-ribosyl)-ATP <=> Phosphoribosyl-AMP. 1-(5-Phospho-D-ribosyl)-ATP + H2O <=> Phosphoribosyl-AMP + Diphosphate (R04035, EC 3.6.1.31). Catalysed by phosphoribosyl-AMP cyclohydrolase / phosphoribosyl-ATP pyrophosphohydrolase: hisi (BUMPF009_CDS00489).
(3) Phosphoribosyl-AMP <=> 5-(5-Phospho-D-ribosylaminoformimino)-1-(5-phosphoribosyl)-imidazole-4-carboxamide. Phosphoribosyl-AMP + H2O <=> 5-(5-Phospho-D-ribosylaminoformimino)-1-(5-phosphoribosyl)-imidazole-4-carboxamide (R04037, EC 3.5.4.19). Catalysed by phosphoribosyl-AMP cyclohydrolase / phosphoribosyl-ATP pyrophosphohydrolase: hisi.
(4) 5-(5-Phospho-D-ribosylaminoformimino)-1-(5-phosphoribosyl)-imidazole-4-carboxamide <=> N-(5'-Phospho-D-1'-ribulosylformimino)-5-amino-1-(5''-phospho-D-ribosyl)-4-imidazolecarboxamide (R04640, EC 5.3.1.16). Catalysed by phosphoribosylformimino-5-aminoimidazole carboxamide ribotide isomerase: hisa (BUMPF009_CDS00491).
(5) N-(5'-Phospho-D-1'-ribulosylformimino)-5-amino-1-(5''-phospho-D-ribosyl)-4-imidazolecarboxamide <=> D-erythro-1-(Imidazol-4-yl)glycerol 3-phosphate. N-(5'-Phospho-D-1'-ribulosylformimino)-5-amino-1-(5''-phospho-D-ribosyl)-4-imidazolecarboxamide + L-Glutamine <=> D-erythro-1-(Imidazol-4-yl)glycerol 3-phosphate + 1-(5'-Phosphoribosyl)-5-amino-4-imidazolecarboxamide + L-Glutamate (R04558, EC 4.3.2.10). Catalysed by imidazole glycerol-phosphate synthase subunit HisF: hisf (BUMPF009_CDS00490); imidazole glycerol-phosphate synthase subunit HisH: hish (BUMPF009_CDS00492).
(6) D-erythro-1-(Imidazol-4-yl)glycerol 3-phosphate <=> 3-(Imidazol-4-yl)-2-oxopropyl phosphate. D-erythro-1-(Imidazol-4-yl)glycerol 3-phosphate <=> 3-(Imidazol-4-yl)-2-oxopropyl phosphate + H2O (R03457, EC 4.2.1.19). Catalysed by imidazoleglycerol-phosphate dehydratase / histidinol-phosphatase: hisb (BUMPF009_CDS00493).
(7) 3-(Imidazol-4-yl)-2-oxopropyl phosphate <=> L-Histidinol phosphate. L-Histidinol phosphate + 2-Oxoglutarate <=> 3-(Imidazol-4-yl)-2-oxopropyl phosphate + L-Glutamate (R03243, EC 2.6.1.9). Catalysed by histidinol-phosphate aminotransferase: hisc (BUMPF009_CDS00494).
(8) L-Histidinol phosphate <=> L-Histidinol. L-Histidinol phosphate + H2O <=> L-Histidinol + Orthophosphate (R03013, EC 3.1.3.15). Catalysed by imidazoleglycerol-phosphate dehydratase / histidinol-phosphatase: hisb.
(9) L-Histidinol <=> L-Histidinal. L-Histidinol + NAD+ <=> L-Histidinal + NADH + H+ (R03012, EC 1.1.1.23). Catalysed by histidinol dehydrogenase: hisd (BUMPF009_CDS00495).
(10) L-Histidinal <=> L-Histidine. L-Histidinal + H2O + NAD+ <=> L-Histidine + NADH + H+ (R01163, EC 1.1.1.23). Catalysed by histidinol dehydrogenase: hisd.

## Shikimate pathway, phosphoenolpyruvate + erythrose-4P => chorismate (module M00022, complete in this genome)
(1) Phosphoenolpyruvate + D-Erythrose 4-phosphate <=> 2-Dehydro-3-deoxy-D-arabino-heptonate 7-phosphate. Phosphoenolpyruvate + D-Erythrose 4-phosphate + H2O <=> 2-Dehydro-3-deoxy-D-arabino-heptonate 7-phosphate + Orthophosphate (R01826, EC 2.5.1.54). Catalysed by 3-deoxy-7-phosphoheptulonate synthase: aroh (BUMPF009_CDS00472).
(2) 2-Dehydro-3-deoxy-D-arabino-heptonate 7-phosphate <=> 3-Dehydroquinate. 2-Dehydro-3-deoxy-D-arabino-heptonate 7-phosphate <=> 3-Dehydroquinate + Orthophosphate (R03083, EC 4.2.3.4). Catalysed by 3-dehydroquinate synthase: arob (BUMPF009_CDS00065).
(3) 3-Dehydroquinate <=> 3-Dehydroshikimate. 3-Dehydroquinate <=> 3-Dehydroshikimate + H2O (R03084, EC 4.2.1.10). Catalysed by 3-dehydroquinate dehydratase II: arod (BUMPF009_CDS00198).
(4) 3-Dehydroshikimate <=> Shikimate. Shikimate + NADP+ <=> 3-Dehydroshikimate + NADPH + H+ (R02413, EC 1.1.1.25). Catalysed by shikimate dehydrogenase: aroe (BUMPF009_CDS00109).
(5) Shikimate <=> Shikimate 3-phosphate. ATP + Shikimate <=> ADP + Shikimate 3-phosphate (R02412, EC 2.7.1.71). Catalysed by shikimate kinase: arok (BUMPF009_CDS00064).
(6) Shikimate 3-phosphate <=> 5-O-(1-Carboxyvinyl)-3-phosphoshikimate. Phosphoenolpyruvate + Shikimate 3-phosphate <=> Orthophosphate + 5-O-(1-Carboxyvinyl)-3-phosphoshikimate (R03460, EC 2.5.1.19). Catalysed by 3-phosphoshikimate 1-carboxyvinyltransferase: aroa (BUMPF009_CDS00284).
(7) 5-O-(1-Carboxyvinyl)-3-phosphoshikimate <=> Chorismate. 5-O-(1-Carboxyvinyl)-3-phosphoshikimate <=> Chorismate + Orthophosphate (R01714, EC 4.2.3.5). Catalysed by chorismate synthase: aroc (BUMPF009_CDS00498).

## Threonine biosynthesis, aspartate => homoserine => threonine (module M00018, complete in this genome)
(1) L-Aspartate <=> 4-Phospho-L-aspartate. ATP + L-Aspartate <=> ADP + 4-Phospho-L-aspartate (R00480, EC 2.7.2.4). Catalysed by bifunctional aspartokinase / homoserine dehydrogenase 1: thra (BUMPF009_CDS00401).
(2) 4-Phospho-L-aspartate <=> L-Aspartate 4-semialdehyde. L-Aspartate 4-semialdehyde + Orthophosphate + NADP+ <=> 4-Phospho-L-aspartate + NADPH + H+ (R02291, EC 1.2.1.11). Catalysed by aspartate-semialdehyde dehydrogenase: asd (BUMPF009_CDS00151).
(3) L-Aspartate 4-semialdehyde <=> L-Homoserine. L-Homoserine + NAD+ <=> L-Aspartate 4-semialdehyde + NADH + H+ (R01773, EC 1.1.1.3). Catalysed by bifunctional aspartokinase / homoserine dehydrogenase 1: thra. Alternatively: L-Homoserine + NADP+ <=> L-Aspartate 4-semialdehyde + NADPH + H+ (R01775, EC 1.1.1.3). Catalysed by bifunctional aspartokinase / homoserine dehydrogenase 1: thra.
(4) L-Homoserine <=> O-Phospho-L-homoserine. ATP + L-Homoserine <=> ADP + O-Phospho-L-homoserine (R01771, EC 2.7.1.39). Catalysed by homoserine kinase: thrb (BUMPF009_CDS00402).
(5) O-Phospho-L-homoserine <=> L-Threonine. O-Phospho-L-homoserine + H2O <=> L-Threonine + Orthophosphate (R01466, EC 4.2.3.1). Catalysed by threonine synthase: thrc (BUMPF009_CDS00403).

## Leucine biosynthesis, 2-oxoisovalerate => 2-oxoisocaproate (module M00432, complete in this genome)
(1) 3-Methyl-2-oxobutanoic acid + Acetyl-CoA <=> alpha-Isopropylmalate. alpha-Isopropylmalate + CoA <=> Acetyl-CoA + 3-Methyl-2-oxobutanoic acid + H2O (R01213, EC 2.3.3.13). Catalysed by 2-isopropylmalate synthase: leuA (BUMPF009pLeu00004).
(2) alpha-Isopropylmalate <=> (2R,3S)-3-Isopropylmalate. alpha-Isopropylmalate <=> 2-Isopropylmaleate + H2O (R03968, EC 4.2.1.33). Catalysed by 3-isopropylmalate/(R)-2-methylmalate dehydratase large subunit: leuC (BUMPF009pLeu00006); 3-isopropylmalate/(R)-2-methylmalate dehydratase small subunit: leuD (BUMPF009pLeu00007). Then: (2R,3S)-3-Isopropylmalate <=> 2-Isopropylmaleate + H2O (R04001, EC 4.2.1.33). Catalysed by 3-isopropylmalate/(R)-2-methylmalate dehydratase large subunit: leuC; 3-isopropylmalate/(R)-2-methylmalate dehydratase small subunit: leuD.
(3) (2R,3S)-3-Isopropylmalate => 4-Methyl-2-oxopentanoate. (2R,3S)-3-Isopropylmalate + NAD+ <=> (2S)-2-Isopropyl-3-oxosuccinate + NADH + H+ (R04426, EC 1.1.1.85). Catalysed by 3-isopropylmalate dehydrogenase: leuB (BUMPF009pLeu00005). Then: 4-Methyl-2-oxopentanoate + CO2 <=> (2S)-2-Isopropyl-3-oxosuccinate (R01652). Non-enzymatic.

## Cysteine biosynthesis, serine => cysteine (module M00021, complete in this genome)
(1) L-Serine <=> O-Acetyl-L-serine. L-Serine + Acetyl-CoA <=> O-Acetyl-L-serine + CoA (R00586, EC 2.3.1.30). Catalysed by serine O-acetyltransferase: cyse (BUMPF009_CDS00536).
(2) O-Acetyl-L-serine + Hydrogen sulfide <=> L-Cysteine. O-Acetyl-L-serine + Hydrogen sulfide <=> L-Cysteine + Acetate (R00897, EC 2.5.1.47). Catalysed by cysteine synthase: cysk (BUMPF009_CDS00524).

## Valine/isoleucine biosynthesis, pyruvate => valine / 2-oxobutanoate => isoleucine (module M00019, partly present)
(1) Pyruvate <=> (S)-2-Acetolactate. (S)-2-Acetolactate + CO2 <=> 2 Pyruvate (R00226, EC 2.2.1.6). Catalysed by acetolactate synthase I/II/III large subunit: ilvi (BUMPF009_CDS00368); acetolactate synthase I/III small subunit: ilvh (BUMPF009_CDS00369).
(2) (S)-2-Acetolactate <=> 3-Hydroxy-3-methyl-2-oxobutanoic acid (R05071, EC 1.1.1.86). Catalysed by ketol-acid reductoisomerase: ilvc (BUMPF009_CDS00009).
(3) 3-Hydroxy-3-methyl-2-oxobutanoic acid <=> (R)-2,3-Dihydroxy-3-methylbutanoate. (R)-2,3-Dihydroxy-3-methylbutanoate + NADP+ <=> 3-Hydroxy-3-methyl-2-oxobutanoic acid + NADPH + H+ (R04440, EC 1.1.1.86). Catalysed by ketol-acid reductoisomerase: ilvc.
  Alternative to steps 2-3: (S)-2-Acetolactate => (R)-2,3-Dihydroxy-3-methylbutanoate. (R)-2,3-Dihydroxy-3-methylbutanoate + NADP+ <=> (S)-2-Acetolactate + NADPH + H+ (R04439, EC 1.1.1.86). Catalysed by ketol-acid reductoisomerase: ilvc.
(4) (R)-2,3-Dihydroxy-3-methylbutanoate <=> 3-Methyl-2-oxobutanoic acid. (R)-2,3-Dihydroxy-3-methylbutanoate <=> 3-Methyl-2-oxobutanoic acid + H2O (R04441, EC 4.2.1.9). Catalysed by dihydroxy-acid dehydratase: ilvd (BUMPF009_CDS00008).
(5) 3-Methyl-2-oxobutanoic acid <=> L-Valine. Reaction R01214. No gene is listed for this step.
(6) New starting compound: 2-Oxobutanoate <=> (S)-2-Aceto-2-hydroxybutanoate. Pyruvate + 2-Oxobutanoate <=> (S)-2-Aceto-2-hydroxybutanoate + CO2 (R08648, EC 2.2.1.6). Catalysed by acetolactate synthase I/II/III large subunit: ilvi; acetolactate synthase I/III small subunit: ilvh.
(7) (S)-2-Aceto-2-hydroxybutanoate <=> (R)-3-Hydroxy-3-methyl-2-oxopentanoate (R05069, EC 1.1.1.86). Catalysed by ketol-acid reductoisomerase: ilvc.
(8) (R)-3-Hydroxy-3-methyl-2-oxopentanoate <=> (R)-2,3-Dihydroxy-3-methylpentanoate. (R)-2,3-Dihydroxy-3-methylpentanoate + NADP+ <=> (R)-3-Hydroxy-3-methyl-2-oxopentanoate + NADPH + H+ (R05068, EC 1.1.1.86). Catalysed by ketol-acid reductoisomerase: ilvc.
(9) (R)-2,3-Dihydroxy-3-methylpentanoate <=> (S)-3-Methyl-2-oxopentanoic acid. (R)-2,3-Dihydroxy-3-methylpentanoate <=> (S)-3-Methyl-2-oxopentanoic acid + H2O (R05070, EC 4.2.1.9). Catalysed by dihydroxy-acid dehydratase: ilvd.
(10) (S)-3-Methyl-2-oxopentanoic acid <=> L-Isoleucine. Reaction R02199. No gene is listed for this step.

## Riboflavin biosynthesis, plants and bacteria, GTP => riboflavin/FMN/FAD (module M00125, partly present)
(1) GTP <=> 2,5-Diamino-6-(5-phospho-D-ribosylamino)pyrimidin-4(3H)-one. GTP + 4 H2O <=> Formate + 2,5-Diamino-6-(5-phospho-D-ribosylamino)pyrimidin-4(3H)-one + 2 Orthophosphate (R00425, EC 3.5.4.25). Catalysed by GTP cyclohydrolase II: riba (BUMPF009_CDS00325).
(2) 2,5-Diamino-6-(5-phospho-D-ribosylamino)pyrimidin-4(3H)-one <=> 5-Amino-6-(5'-phosphoribosylamino)uracil. 2,5-Diamino-6-(5-phospho-D-ribosylamino)pyrimidin-4(3H)-one + H2O <=> 5-Amino-6-(5'-phosphoribosylamino)uracil + Ammonia (R03459, EC 3.5.4.26). Catalysed by diaminohydroxyphosphoribosylaminopyrimidine deaminase: ribd1 (BUMPF009_CDS00139).
(3) 5-Amino-6-(5'-phosphoribosylamino)uracil <=> 5-Amino-6-(5'-phospho-D-ribitylamino)uracil. 5-Amino-6-(5'-phospho-D-ribitylamino)uracil + NADP+ <=> 5-Amino-6-(5'-phosphoribosylamino)uracil + NADPH + H+ (R03458, EC 1.1.1.193). Catalysed by 5-amino-6-(5-phosphoribosylamino)uracil reductase: ribd2 (BUMPF009_CDS00138).
(4) 5-Amino-6-(5'-phospho-D-ribitylamino)uracil <=> 5-Amino-6-(1-D-ribitylamino)uracil. Reaction R07280. No gene is listed for this step.
(5) New starting compound: D-Ribulose 5-phosphate <=> L-3,4-Dihydroxybutan-2-one 4-phosphate. D-Ribulose 5-phosphate <=> L-3,4-Dihydroxybutan-2-one 4-phosphate + Formate (R07281, EC 4.1.99.12). Catalysed by 3,4-dihydroxy 2-butanone 4-phosphate synthase: ribb (BUMPF009_CDS00531).
(6) 5-Amino-6-(1-D-ribitylamino)uracil + L-3,4-Dihydroxybutan-2-one 4-phosphate <=> 6,7-Dimethyl-8-(D-ribityl)lumazine. 5-Amino-6-(1-D-ribitylamino)uracil + L-3,4-Dihydroxybutan-2-one 4-phosphate <=> 6,7-Dimethyl-8-(D-ribityl)lumazine + 2 H2O + Orthophosphate (R04457, EC 2.5.1.78). Catalysed by 6,7-dimethyl-8-ribityllumazine synthase: ribh (BUMPF009_CDS00141).
(7) 6,7-Dimethyl-8-(D-ribityl)lumazine <=> Riboflavin. 2 6,7-Dimethyl-8-(D-ribityl)lumazine <=> Riboflavin + 5-Amino-6-(1-D-ribitylamino)uracil (R00066, EC 2.5.1.9). Catalysed by riboflavin synthase: ribe (BUMPF009_CDS00484).
(8) Riboflavin <=> FMN. ATP + Riboflavin <=> ADP + FMN (R00549, EC 2.7.1.26). Catalysed by riboflavin kinase / FMN adenylyltransferase: ribf (BUMPF009_CDS00445).
(9) FMN <=> FAD. ATP + FMN <=> Diphosphate + FAD (R00161, EC 2.7.7.2). Catalysed by riboflavin kinase / FMN adenylyltransferase: ribf.

## C5 isoprenoid biosynthesis, non-mevalonate pathway (module M00096, partly present)
(1) D-Glyceraldehyde 3-phosphate + Pyruvate <=> 1-Deoxy-D-xylulose 5-phosphate. Pyruvate + D-Glyceraldehyde 3-phosphate <=> 1-Deoxy-D-xylulose 5-phosphate + CO2 (R05636, EC 2.2.1.7). Catalysed by 1-deoxy-D-xylulose-5-phosphate synthase: dxs (BUMPF009_CDS00136).
(2) 1-Deoxy-D-xylulose 5-phosphate <=> 2-C-Methyl-D-erythritol 4-phosphate. 2-C-Methyl-D-erythritol 4-phosphate + NADP+ <=> 1-Deoxy-D-xylulose 5-phosphate + NADPH + H+ (R05688, EC 1.1.1.267). Catalysed by 1-deoxy-D-xylulose-5-phosphate reductoisomerase: dxr (BUMPF009_CDS00359).
(3) 2-C-Methyl-D-erythritol 4-phosphate <=> 4-(Cytidine 5'-diphospho)-2-C-methyl-D-erythritol. 2-C-Methyl-D-erythritol 4-phosphate + CTP <=> 4-(Cytidine 5'-diphospho)-2-C-methyl-D-erythritol + Diphosphate (R05633, EC 2.7.7.60). Catalysed by 2-C-methyl-D-erythritol 4-phosphate cytidylyltransferase: ispd (BUMPF009_CDS00179).
(4) 4-(Cytidine 5'-diphospho)-2-C-methyl-D-erythritol <=> 2-Phospho-4-(cytidine 5'-diphospho)-2-C-methyl-D-erythritol. 4-(Cytidine 5'-diphospho)-2-C-methyl-D-erythritol + ATP <=> 2-Phospho-4-(cytidine 5'-diphospho)-2-C-methyl-D-erythritol + ADP (R05634, EC 2.7.1.148). Catalysed by 4-diphosphocytidyl-2-C-methyl-D-erythritol kinase: ipk (BUMPF009_CDS00425).
(5) 2-Phospho-4-(cytidine 5'-diphospho)-2-C-methyl-D-erythritol <=> 2-C-Methyl-D-erythritol 2,4-cyclodiphosphate. 2-Phospho-4-(cytidine 5'-diphospho)-2-C-methyl-D-erythritol <=> 2-C-Methyl-D-erythritol 2,4-cyclodiphosphate + CMP (R05637, EC 4.6.1.12). Catalysed by 2-C-methyl-D-erythritol 2,4-cyclodiphosphate synthase: ispf (BUMPF009_CDS00180).
(6) 2-C-Methyl-D-erythritol 2,4-cyclodiphosphate <=> 1-Hydroxy-2-methyl-2-butenyl 4-diphosphate. 2-C-Methyl-D-erythritol 2,4-cyclodiphosphate + 2 Reduced ferredoxin <=> 1-Hydroxy-2-methyl-2-butenyl 4-diphosphate + H2O + 2 Oxidized ferredoxin (R08689, EC 1.17.7.1). Catalysed by (E)-4-hydroxy-3-methylbut-2-enyl-diphosphate synthase: ispg (BUMPF009_CDS00310). Alternatively: 1-Hydroxy-2-methyl-2-butenyl 4-diphosphate + H2O + Oxidized flavodoxin <=> 2-C-Methyl-D-erythritol 2,4-cyclodiphosphate + Reduced flavodoxin (R10859, EC 1.17.7.3). Catalysed by (E)-4-hydroxy-3-methylbut-2-enyl-diphosphate synthase: ispg.
(7) 1-Hydroxy-2-methyl-2-butenyl 4-diphosphate <=> Isopentenyl diphosphate. 1-Hydroxy-2-methyl-2-butenyl 4-diphosphate + 2 Reduced ferredoxin + 2 H+ <=> Isopentenyl diphosphate + 2 Oxidized ferredoxin + H2O (R05884, EC 1.17.7.4). Catalysed by 4-hydroxy-3-methylbut-2-en-1-yl diphosphate reductase: isph (BUMPF009_CDS00448).
(8) Isopentenyl diphosphate <=> Dimethylallyl diphosphate. Reaction R01123. No gene is listed for this step.

## Lysine biosynthesis, DAP aminotransferase pathway, aspartate => lysine (module M00527, partly present)
(1) L-Aspartate <=> 4-Phospho-L-aspartate. Reaction R00480 (thra), as in step 1 of module M00018.
(2) 4-Phospho-L-aspartate <=> L-Aspartate 4-semialdehyde. Reaction R02291 (asd), as in step 2 of module M00018.
(3) L-Aspartate 4-semialdehyde <=> (2S,4S)-4-Hydroxy-2,3,4,5-tetrahydrodipicolinate. L-Aspartate 4-semialdehyde + Pyruvate <=> (2S,4S)-4-Hydroxy-2,3,4,5-tetrahydrodipicolinate + H2O (R10147, EC 4.3.3.7). Catalysed by 4-hydroxy-tetrahydrodipicolinate synthase: dapa (BUMPF009_CDS00499).
(4) (2S,4S)-4-Hydroxy-2,3,4,5-tetrahydrodipicolinate <=> 2,3,4,5-Tetrahydrodipicolinate. 2,3,4,5-Tetrahydrodipicolinate + NAD+ + H2O <=> (2S,4S)-4-Hydroxy-2,3,4,5-tetrahydrodipicolinate + NADH + H+ (R04198, EC 1.17.1.8). Catalysed by 4-hydroxy-tetrahydrodipicolinate reductase: dapb (BUMPF009_CDS00449). Alternatively: 2,3,4,5-Tetrahydrodipicolinate + NADP+ + H2O <=> (2S,4S)-4-Hydroxy-2,3,4,5-tetrahydrodipicolinate + NADPH + H+ (R04199, EC 1.17.1.8). Catalysed by 4-hydroxy-tetrahydrodipicolinate reductase: dapb.
(5) 2,3,4,5-Tetrahydrodipicolinate <=> LL-2,6-Diaminoheptanedioate. Reaction R07613. No gene is listed for this step.
(6) LL-2,6-Diaminoheptanedioate <=> meso-2,6-Diaminoheptanedioate (R02735, EC 5.1.1.7). Catalysed by diaminopimelate epimerase: dapf (BUMPF009_CDS00016).
(7) meso-2,6-Diaminoheptanedioate <=> L-Lysine. meso-2,6-Diaminoheptanedioate <=> L-Lysine + CO2 (R00451, EC 4.1.1.20). Catalysed by diaminopimelate decarboxylase: lysa (BUMPF009_CDS00161).

## Siroheme biosynthesis, glutamyl-tRNA => siroheme (module M00846, partly present)
(1) L-Glutamyl-tRNA(Glu) <=> (S)-4-Amino-5-oxopentanoate. Reaction R04109. No gene is listed for this step.
(2) (S)-4-Amino-5-oxopentanoate <=> 5-Aminolevulinate. Reaction R02272. No gene is listed for this step.
(3) 5-Aminolevulinate <=> Porphobilinogen. Reaction R00036. No gene is listed for this step.
(4) Porphobilinogen <=> Hydroxymethylbilane. 4 Porphobilinogen + H2O <=> Hydroxymethylbilane + 4 Ammonia (R00084, EC 2.5.1.61). Catalysed by hydroxymethylbilane synthase: hemc (BUMPF009_CDS00014).
(5) Hydroxymethylbilane <=> Uroporphyrinogen III. Hydroxymethylbilane <=> Uroporphyrinogen III + H2O (R03165, EC 4.2.1.75). Catalysed by uroporphyrinogen-III synthase: hemd (BUMPF009_CDS00013).
(6) Uroporphyrinogen III <=> Precorrin 2. 2 S-Adenosyl-L-methionine + Uroporphyrinogen III <=> 2 S-Adenosyl-L-homocysteine + Precorrin 2 (R03194, EC 2.1.1.107). Catalysed by uroporphyrin-III C-methyltransferase / precorrin-2 dehydrogenase / sirohydrochlorin ferrochelatase: cysg (BUMPF009_CDS00174).
(7) Precorrin 2 <=> Sirohydrochlorin. Precorrin 2 + NAD+ <=> Sirohydrochlorin + NADH + H+ (R03947, EC 1.3.1.76). Catalysed by uroporphyrin-III C-methyltransferase / precorrin-2 dehydrogenase / sirohydrochlorin ferrochelatase: cysg.
(8) Sirohydrochlorin <=> Siroheme. Siroheme + 2 H+ <=> Fe2+ + Sirohydrochlorin (R02864, EC 4.99.1.4). Catalysed by uroporphyrin-III C-methyltransferase / precorrin-2 dehydrogenase / sirohydrochlorin ferrochelatase: cysg.

## Tryptophan biosynthesis, chorismate => tryptophan (module M00023, partly present)
(1) Chorismate <=> Anthranilate. Reaction R00985 or R00986. No gene is listed for this step.
(2) Anthranilate <=> N-(5-Phospho-D-ribosyl)anthranilate. N-(5-Phospho-D-ribosyl)anthranilate + Diphosphate <=> Anthranilate + 5-Phospho-alpha-D-ribose 1-diphosphate (R01073, EC 2.4.2.18). Catalysed by anthranilate phosphoribosyltransferase: trpd (BUMPF009_CDS00317).
(3) N-(5-Phospho-D-ribosyl)anthranilate <=> 1-(2-Carboxyphenylamino)-1-deoxy-D-ribulose 5-phosphate (R03509, EC 5.3.1.24). Catalysed by indole-3-glycerol phosphate synthase / phosphoribosylanthranilate isomerase: trpc (BUMPF009_CDS00318).
